One subsystem of AGORA2 Neisseria sicca C2010005502, a genome-scale metabolic model of Neisseria sicca C2010005502, version 2.01: 8 reactions and 8 genes.
Reactions are grouped by the subsystem they have in other AGORA2 strains.

reaction | equation | compartment | EC | gene rule | PMID
4-amino-5-hydroxymethyl-2-methylpyrimidine synthetase | 5-amino-1-(5-phospho-D-ribosyl)imidazole + H2O → 4-Amino-5-hydroxymethyl-2-methylpyrimidine + glycolaldehyde + 0.5 O2 + phosphate | cytoplasm | - | DBZ16_RS09005 | -
hydroxymethylpyrimidine kinase (ATP) | 4-Amino-5-hydroxymethyl-2-methylpyrimidine + ATP → 4-Amino-2-methyl-5-phosphomethylpyrimidine + ADP + H+ | cytoplasm | 2.7.1.49 | DBZ16_RS11545 | -
phosphomethylpyrimidine kinase | 4-Amino-2-methyl-5-phosphomethylpyrimidine + ATP → 2-Methyl-4-amino-5-hydroxymethylpyrimidine diphosphate + ADP | cytoplasm | 2.7.4.7 | DBZ16_RS11545 | -
thiamine-phosphate diphosphorylase | 2-Methyl-4-amino-5-hydroxymethylpyrimidine diphosphate + 4-Methyl-5-(2-phosphoethyl)-thiazole + H+ → Diphosphate + Thiamin monophosphate | cytoplasm | 2.5.1.3 | DBZ16_RS06260 | -
thiamine-phosphate kinase | ATP + Thiamin monophosphate → ADP + Thiamine diphosphate | cytoplasm | 2.7.4.16 | DBZ16_RS07050 | -
Glycine oxidase | Glycine + O2 → Hydrogen peroxide + Iminoglycine | cytoplasm | 1.4.3.19 | DBZ16_RS06245 | -
Glycine oxidase | Glycine + H2O + O2 → glyoxylate + Hydrogen peroxide + Ammonium | cytoplasm | 1.4.3.19, 1.4.3.3 | DBZ16_RS06245 | -
thiazole phosphate synthesis | ATP + L-cysteine + 1-deoxy-D-xylulose 5-phosphate + L-tyrosine → 4-Hydroxy-benzyl alcohol + 4-Methyl-5-(2-phosphoethyl)-thiazole + L-alanine + AMP + CO2 + H2O + H+ + Diphosphate | cytoplasm | - | unknown genes and DBZ16_RS06275 and DBZ16_RS13115 and DBZ16_RS06280 | -

Subsystem: Thiamine metabolism